SRR9220573.asm1 (Gibbons-Lab/2021_microbiome_course_data): Glycerophospholipid metabolism (part 1 of 2)
Organism: an organism or community that the file does not name
161 reactions and 28 genes.
The model file names no subsystems; reactions are grouped by the subsystem or pathway that their identifiers have in BiGG, VMH, KEGG or MetaCyc, so a group may be only a fragment of its pathway.

1. 2 acyl acyl carrier protein glycerophospho glycerol acyltransferase  n C160
   2-Acyl-sn-glycero-3-phosphoglycerol (n-C16:1) + Cis-hexadec-9-enoyl-[acyl-carrier protein] (n-C16:1) -> Acyl carrier protein + Phosphatidylglycerol (dihexadec-9-enoyl, n-C16:1)  (cytosol)
   Genes: k141_16_279

2. 2 acyl acyl carrier protein glycerophospho glycerol acyltransferase  n C160
   2-Acyl-sn-glycero-3-phosphoethanolamine (n-C16:1) + Cis-hexadec-9-enoyl-[acyl-carrier protein] (n-C16:1) -> Acyl carrier protein + Phosphatidylethanolamine (dihexadec-9enoyl, n-C16:1)  (cytosol)
   Genes: k141_16_279

3. 2-acyl-glycerophospho-ethanolamine acyltransferase (n-C14:0)
   2-Acyl-sn-glycero-3-phosphoethanolamine (n-C14:0) + ATP + Tetradecanoate (n-C14:0) -> AMP + Phosphatidylethanolamine (ditetradecanoyl, n-C14:0) + Diphosphate  (cytosol)
   Genes: k141_16_278
   MetaNetX MNXR94758

4. 2-acyl-glycerophospho-ethanolamine acyltransferase (n-C16:0), EC 2.3.1.40
   2-Acyl-sn-glycero-3-phosphoethanolamine (n-C16:0) + ATP + Hexadecanoate (n-C16:0) -> AMP + Phosphatidylethanolamine (dihexadecanoyl, n-C16:0) + Diphosphate  (cytosol)
   Genes: k141_16_278
   MetaNetX MNXR94760

5. 2-acyl-glycerophospho-ethanolamine acyltransferase (n-C18:0), EC 2.3.1.40
   2-Acyl-sn-glycero-3-phosphoethanolamine (n-C18:0) + ATP + Octadecanoate (n-C18:0) -> AMP + Phosphatidylethanolamine (dioctadecanoyl, n-C18:0) + Diphosphate  (cytosol)
   Genes: k141_16_278
   MetaNetX MNXR94762

6. 2-acyl-glycerophospho-ethanolamine acyltransferase (n-C18:1)
   2-Acyl-sn-glycero-3-phosphoethanolamine (n-C18:1) + ATP + Octadecenoate (n-C18:1) -> AMP + Phosphatidylethanolamine (dioctadec-11-enoyl, n-C18:1) + Diphosphate  (cytosol)
   Genes: k141_16_278
   MetaNetX MNXR94763

7. 2-acyl-glycerophospho-glycerol acyltransferase (n-C14:0)
   2-Acyl-sn-glycero-3-phosphoglycerol (n-C14:0) + ATP + Tetradecanoate (n-C14:0) -> AMP + Phosphatidylglycerol (ditetradecanoyl, n-C14:0) + Diphosphate  (cytosol)
   Genes: k141_16_278
   MetaNetX MNXR94772

8. 2-acyl-glycerophospho-glycerol acyltransferase (n-C16:0)
   2-Acyl-sn-glycero-3-phosphoglycerol (n-C16:0) + ATP + Hexadecanoate (n-C16:0) -> AMP + Phosphatidylglycerol (dihexadecanoyl, n-C16:0) + Diphosphate  (cytosol)
   Genes: k141_16_278
   MetaNetX MNXR94774

9. 2-acyl-glycerophospho-glycerol acyltransferase (n-C18:0)
   2-Acyl-sn-glycero-3-phosphoglycerol (n-C18:0) + ATP + Octadecanoate (n-C18:0) -> AMP + Phosphatidylglycerol (dioctadecanoyl, n-C18:0) + Diphosphate  (cytosol)
   Genes: k141_16_278
   MetaNetX MNXR94776

10. 2-acyl-glycerophospho-glycerol acyltransferase (n-C18:1)
   2-Acyl-sn-glycero-3-phosphoglycerol (n-C18:1) + ATP + Octadecenoate (n-C18:1) -> AMP + Phosphatidylglycerol (dioctadec-11-enoyl, n-C18:1) + Diphosphate  (cytosol)
   Genes: k141_16_278
   MetaNetX MNXR94777

11. Acyl-(acyl carrier protein):phosphate acyltransferase (C12:0)
   Dodecanoyl-ACP (n-C12:0ACP) + H+ + Phosphate -> Acyl carrier protein + Dodecanoly-phosphate (n-C12:0)  (cytosol)
   Genes: k141_36_195 or (k141_36_195 and k141_36_199)
   MetaNetX MNXR95395

12. Acyl-phosphate:glycerol-3-phosphate acyltransferase (C12:0)
   Dodecanoly-phosphate (n-C12:0) + Glycerol 3-phosphate -> 1-dodecanoyl-sn-glycerol 3-phosphate + H+ + Phosphate  (cytosol)
   Genes: k141_32_322
   MetaNetX MNXR95869

13. 1-tetradecanoyl-sn-glycerol 3-phosphate O-acyltransferase (n-C12:0), EC 2.3.1.51
   1-dodecanoyl-sn-glycerol 3-phosphate + Dodecanoyl-ACP (n-C12:0ACP) -> Acyl carrier protein + 1,2-didodecanoyl-sn-glycerol 3-phosphate  (cytosol)
   Genes: k141_32_293
   MetaNetX MNXR95558

14. CDP-diacylglycerol synthetase (n-C12:0), EC 2.7.7.41
   CTP + H+ + 1,2-didodecanoyl-sn-glycerol 3-phosphate -> CDP-1,2-didodecanoylglycerol + Diphosphate  (cytosol)
   Genes: k141_32_27
   MetaNetX MNXR97154

15. CDP-Diacylglycerol pyrophostatase (n-C12:0), EC 3.6.1.26
   CDP-1,2-didodecanoylglycerol + H2O -> CMP + 2 H+ + 1,2-didodecanoyl-sn-glycerol 3-phosphate  (cytosol)
   Genes: k141_24_64
   MetaNetX MNXR96500

16. Phosphatidate phosphatase (n-C12:0)
   H2O + 1,2-didodecanoyl-sn-glycerol 3-phosphate -> 1,2-Diacyl-sn-glycerol (didodecanoyl, n-C12:0) + Phosphate  (cytosol)
   Genes: k141_20_157
   MetaNetX MNXR102347

17. Diacylglycerol kinase (n-C12:0)
   1,2-Diacyl-sn-glycerol (didodecanoyl, n-C12:0) + ATP -> ADP + H+ + 1,2-didodecanoyl-sn-glycerol 3-phosphate  (cytosol)
   Genes: k141_23_239
   MetaNetX MNXR97091

18. Phosphatidylglycerol synthase (n-C12:0), EC 2.7.8.5
   CDP-1,2-didodecanoylglycerol + Glycerol 3-phosphate -> CMP + H+ + Phosphatidylglycerophosphate (didodecanoyl, n-C12:0)  (cytosol)
   Genes: k141_20_482
   MetaNetX MNXR102589

19. Phosphatidylglycerol phosphate phosphatase (n-C14:0), EC 3.1.3.27
   H2O + Phosphatidylglycerophosphate (didodecanoyl, n-C12:0) -> Phosphatidylglycerol (didodecanoyl, n-C12:0) + Phosphate  (cytosol)
   Genes: k141_20_157 or k141_21_244
   MetaNetX MNXR102560

20. Phosphatidylserine syntase (n-C12:0), EC 2.7.8.8
   CDP-1,2-didodecanoylglycerol + L-Serine -> CMP + H+ + Phosphatidylserine (didodecanoyl, n-C12:0)  (cytosol)
   Genes: k141_25_8
   MetaNetX MNXR103266

21. Phosphatidylserine decarboxylase (n-C12:0), EC 4.1.1.65
   H+ + Phosphatidylserine (didodecanoyl, n-C12:0) -> CO2 + Phosphatidylethanolamine (didodecanoyl, n-C12:0)  (cytosol)
   Genes: k141_23_78
   MetaNetX MNXR103229

22. Acylphosphatase (C12:0)
   Dodecanoly-phosphate (n-C12:0) + H2O -> Dodecanoate (n-C12:0) + 2 H+ + Phosphate  (cytosol)
   Genes: k141_36_64
   MetaNetX MNXR95876

23. 2-acyl-glycerophospho-ethanolamine acyltransferase (n-C12:0)
   2-Acyl-sn-glycero-3-phosphoethanolamine (n-C12:0) + ATP + Dodecanoate (n-C12:0) -> AMP + Phosphatidylethanolamine (didodecanoyl, n-C12:0) + Diphosphate  (cytosol)
   Genes: k141_16_278
   MetaNetX MNXR94757

24. 2-acyl-glycerophospho-glycerol acyltransferase (n-C12:0)
   2-Acyl-sn-glycero-3-phosphoglycerol (n-C12:0) + ATP + Dodecanoate (n-C12:0) -> AMP + Phosphatidylglycerol (didodecanoyl, n-C12:0) + Diphosphate  (cytosol)
   Genes: k141_16_278
   MetaNetX MNXR94771

25. Acyl-(acyl carrier protein):phosphate acyltransferase (C14:1)
   H+ + Phosphate + Cis-tetradec-7-enoyl-[acyl-carrier protein] (n-C14:1) -> Acyl carrier protein + Tetradecanoyl-phosphate (n-C14:1)  (cytosol)
   Genes: k141_36_195 or (k141_36_195 and k141_36_199)
   MetaNetX MNXR95397

26. Acyl-phosphate:glycerol-3-phosphate acyltransferase (C14:1)
   Glycerol 3-phosphate + Tetradecanoyl-phosphate (n-C14:1) -> 1-tetradec-7-enoyl-sn-glycerol 3-phosphate + H+ + Phosphate  (cytosol)
   Genes: k141_32_322
   MetaNetX MNXR95871

27. 1-tetradec-7-enoyl-sn-glycerol 3-phosphate O-acyltransferase (n-C14:1), EC 2.3.1.51
   1-tetradec-7-enoyl-sn-glycerol 3-phosphate + Cis-tetradec-7-enoyl-[acyl-carrier protein] (n-C14:1) -> Acyl carrier protein + 1,2-ditetradec-7-enoyl-sn-glycerol 3-phosphate  (cytosol)
   Genes: k141_32_293
   MetaNetX MNXR95560

28. CDP-diacylglycerol synthetase (n-C14:1), EC 2.7.7.41
   CTP + H+ + 1,2-ditetradec-7-enoyl-sn-glycerol 3-phosphate -> CDP-1,2-ditetradec-7-enoylglycerol + Diphosphate  (cytosol)
   Genes: k141_32_27
   MetaNetX MNXR97156

29. CDP-Diacylglycerol pyrophostatase (n-C14:1), EC 3.6.1.26
   CDP-1,2-ditetradec-7-enoylglycerol + H2O -> CMP + 2 H+ + 1,2-ditetradec-7-enoyl-sn-glycerol 3-phosphate  (cytosol)
   Genes: k141_24_64
   MetaNetX MNXR96502

30. Phosphatidate phosphatase (n-C14:1)
   H2O + 1,2-ditetradec-7-enoyl-sn-glycerol 3-phosphate -> 1,2-Diacyl-sn-glycerol (ditetradec-7-enoyl, n-C14:1) + Phosphate  (cytosol)
   Genes: k141_20_157
   MetaNetX MNXR102349

31. Diacylglycerol kinase (n-C14:1)
   1,2-Diacyl-sn-glycerol (ditetradec-7-enoyl, n-C14:1) + ATP -> ADP + H+ + 1,2-ditetradec-7-enoyl-sn-glycerol 3-phosphate  (cytosol)
   Genes: k141_23_239
   MetaNetX MNXR97093

32. Phosphatidylglycerol synthase (n-C14:1)
   CDP-1,2-ditetradec-7-enoylglycerol + Glycerol 3-phosphate -> CMP + H+ + Phosphatidylglycerophosphate (ditetradec-7-enoyl, n-C14:1)  (cytosol)
   Genes: k141_20_482
   MetaNetX MNXR102591

33. Phosphatidylglycerol phosphate phosphatase (n-C14:1)
   H2O + Phosphatidylglycerophosphate (ditetradec-7-enoyl, n-C14:1) -> Phosphatidylglycerol (ditetradec-7-enoyl, n-C14:1) + Phosphate  (cytosol)
   Genes: k141_20_157 or k141_21_244
   MetaNetX MNXR102562

34. Phosphatidylserine syntase (n-C14:1)
   CDP-1,2-ditetradec-7-enoylglycerol + L-Serine -> CMP + H+ + Phosphatidylserine (ditetradec-7-enoyl, n-C14:1)  (cytosol)
   Genes: k141_25_8
   MetaNetX MNXR103268

35. Phosphatidylserine decarboxylase (n-C14:1)
   H+ + Phosphatidylserine (ditetradec-7-enoyl, n-C14:1) -> CO2 + Phosphatidylethanolamine (ditetradec-7-enoyl, n-C14:1)  (cytosol)
   Genes: k141_23_78
   MetaNetX MNXR103231

36. Acylphosphatase (C14:1)
   H2O + Tetradecanoyl-phosphate (n-C14:1) -> 2 H+ + Phosphate + Tetradecenoate (n-C14:1)  (cytosol)
   Genes: k141_36_64
   MetaNetX MNXR95878

37. 2-acyl-glycerophospho-ethanolamine acyltransferase (n-C14:1)
   2-Acyl-sn-glycero-3-phosphoethanolamine (n-C14:1) + ATP + Tetradecenoate (n-C14:1) -> AMP + Phosphatidylethanolamine (ditetradec-7-enoyl, n-C14:1) + Diphosphate  (cytosol)
   Genes: k141_16_278
   MetaNetX MNXR94759

38. 2-acyl-glycerophospho-glycerol acyltransferase (n-C14:1)
   2-Acyl-sn-glycero-3-phosphoglycerol (n-C14:1) + ATP + Tetradecenoate (n-C14:1) -> AMP + Phosphatidylglycerol (ditetradec-7-enoyl, n-C14:1) + Diphosphate  (cytosol)
   Genes: k141_16_278
   MetaNetX MNXR94773

39. Acyl-(acyl carrier protein):phosphate acyltransferase (C16:1)
   H+ + Cis-hexadec-9-enoyl-[acyl-carrier protein] (n-C16:1) + Phosphate -> Acyl carrier protein + Hexadecanoyl-phosphate (n-C16:1)  (cytosol)
   Genes: k141_36_195 or (k141_36_195 and k141_36_199)
   MetaNetX MNXR95399

40. Acyl-phosphate:glycerol-3-phosphate acyltransferase (C16:1)
   Glycerol 3-phosphate + Hexadecanoyl-phosphate (n-C16:1) -> 1-hexadec-9-enoyl-sn-glycerol 3-phosphate + H+ + Phosphate  (cytosol)
   Genes: k141_32_322
   MetaNetX MNXR95873

41. 1-hexadec-7-enoyl-sn-glycerol 3-phosphate O-acyltransferase (n-C16:1), EC 2.3.1.51
   1-hexadec-9-enoyl-sn-glycerol 3-phosphate + Cis-hexadec-9-enoyl-[acyl-carrier protein] (n-C16:1) -> Acyl carrier protein + 1,2-dihexadec-9-enoyl-sn-glycerol 3-phosphate  (cytosol)
   Genes: k141_32_293
   MetaNetX MNXR95564

42. CDP-diacylglycerol synthetase (n-C16:1), EC 2.7.7.41
   CTP + H+ + 1,2-dihexadec-9-enoyl-sn-glycerol 3-phosphate -> CDP-1,2-dihexadec-9-enoylglycerol + Diphosphate  (cytosol)
   Genes: k141_32_27
   MetaNetX MNXR97159

43. CDP-Diacylglycerol pyrophostatase (n-C16:1), EC 3.6.1.26
   CDP-1,2-dihexadec-9-enoylglycerol + H2O -> CMP + 2 H+ + 1,2-dihexadec-9-enoyl-sn-glycerol 3-phosphate  (cytosol)
   Genes: k141_24_64
   MetaNetX MNXR96505

44. Phosphatidate phosphatase (n-C16:1)
   H2O + 1,2-dihexadec-9-enoyl-sn-glycerol 3-phosphate -> 1,2-Diacyl-sn-glycerol (dihexadec-9-enoyl, n-C16:1) + Phosphate  (cytosol)
   Genes: k141_20_157
   MetaNetX MNXR102353

45. Diacylglycerol kinase (n-C16:1)
   1,2-Diacyl-sn-glycerol (dihexadec-9-enoyl, n-C16:1) + ATP -> ADP + H+ + 1,2-dihexadec-9-enoyl-sn-glycerol 3-phosphate  (cytosol)
   Genes: k141_23_239
   MetaNetX MNXR97097

46. Phosphatidylglycerol synthase (n-C16:1), EC 2.7.8.5
   CDP-1,2-dihexadec-9-enoylglycerol + Glycerol 3-phosphate -> CMP + H+ + Phosphatidylglycerophosphate (dihexadec-9-enoyl, n-C16:1)  (cytosol)
   Genes: k141_20_482
   MetaNetX MNXR102594

47. Phosphatidylglycerol phosphate phosphatase (n-C16:1), EC 3.1.3.27
   H2O + Phosphatidylglycerophosphate (dihexadec-9-enoyl, n-C16:1) -> Phosphatidylglycerol (dihexadec-9-enoyl, n-C16:1) + Phosphate  (cytosol)
   Genes: k141_20_157 or k141_21_244
   MetaNetX MNXR102565

48. Phosphatidylserine syntase (n-C16:1), EC 2.7.8.8
   CDP-1,2-dihexadec-9-enoylglycerol + L-Serine -> CMP + H+ + Phosphatidylserine (dihexadec-9-enoyl, n-C16:1)  (cytosol)
   Genes: k141_25_8
   MetaNetX MNXR103270

49. Phosphatidylserine decarboxylase (n-C16:1), EC 4.1.1.65
   H+ + Phosphatidylserine (dihexadec-9-enoyl, n-C16:1) -> CO2 + Phosphatidylethanolamine (dihexadec-9enoyl, n-C16:1)  (cytosol)
   Genes: k141_23_78
   MetaNetX MNXR103233

50. Acylphosphatase (C16:1)
   H2O + Hexadecanoyl-phosphate (n-C16:1) -> 2 H+ + Hexadecenoate (n-C16:1) + Phosphate  (cytosol)
   Genes: k141_36_64
   MetaNetX MNXR95880

51. 2-acyl-glycerophospho-ethanolamine acyltransferase (n-C16:1)
   2-Acyl-sn-glycero-3-phosphoethanolamine (n-C16:1) + ATP + Hexadecenoate (n-C16:1) -> AMP + Phosphatidylethanolamine (dihexadec-9enoyl, n-C16:1) + Diphosphate  (cytosol)
   Genes: k141_16_278
   MetaNetX MNXR94761

52. 2-acyl-glycerophospho-glycerol acyltransferase (n-C16:1)
   2-Acyl-sn-glycero-3-phosphoglycerol (n-C16:1) + ATP + Hexadecenoate (n-C16:1) -> AMP + Phosphatidylglycerol (dihexadec-9-enoyl, n-C16:1) + Diphosphate  (cytosol)
   Genes: k141_16_278
   MetaNetX MNXR94775

53. Aldose reductase (acetol)
   Acetol cytosol + H+ + Nicotinamide adenine dinucleotide - reduced -> (R)-Propane-1,2-diol + Nicotinamide adenine dinucleotide  (cytosol)
   Genes: k141_24_30
   MetaNetX MNXR95790

54. Glycerophosphodiester phosphodiesterase (Glycerophosphocholine), EC 3.1.4.2, 3.1.4.46
   Sn-Glycero-3-phosphocholine + H2O -> Choline + Glycerol 3-phosphate + H+  (cytosol)
   Genes: k141_12_334 or k141_39_99
   Rhea 16061, 16062; KEGG R01030; MetaNetX MNXR100410

55. Glycerol-3-phosphate acyltransferase (C12:0), EC 2.3.1.15
   Dodecanoyl-ACP (n-C12:0ACP) + Glycerol 3-phosphate -> 1-dodecanoyl-sn-glycerol 3-phosphate + Acyl carrier protein  (cytosol)
   Genes: k141_23_240 or k141_36_195 or (k141_23_240 and k141_36_199)
   MetaNetX MNXR99854

56. Glycerol-3-phosphate acyltransferase (C14:1), EC 2.3.1.15
   Glycerol 3-phosphate + Cis-tetradec-7-enoyl-[acyl-carrier protein] (n-C14:1) -> 1-tetradec-7-enoyl-sn-glycerol 3-phosphate + Acyl carrier protein  (cytosol)
   Genes: k141_23_240 or (k141_23_240 and k141_36_199)
   MetaNetX MNXR99856

57. Glycerol-3-phosphate acyltransferase (C16:1), EC 2.3.1.15
   Glycerol 3-phosphate + Cis-hexadec-9-enoyl-[acyl-carrier protein] (n-C16:1) -> 1-hexadec-9-enoyl-sn-glycerol 3-phosphate + Acyl carrier protein  (cytosol)
   Genes: k141_23_240 or k141_36_195 or (k141_23_240 and k141_36_199)
   MetaNetX MNXR99859

58. Glycerol 3 phosphate dehydrogenase  NAD, EC 1.1.1.8, 1.1.1.94
   Dihydroxyacetone phosphate + H+ + Nicotinamide adenine dinucleotide - reduced <-> Glycerol 3-phosphate + Nicotinamide adenine dinucleotide  (cytosol)
   Genes: k141_39_248
   Rhea 11092, 11093; KEGG R00842; MetaNetX MNXR99876

59. Glycerol 3 phosphate dehydrogenase  menaquinone 7
   Glycerol 3-phosphate + Menaquinone 7 -> Dihydroxyacetone phosphate + Menaquinol 7  (cytosol)
   Genes: k141_39_79
   MetaNetX MNXR99879

60. Phosphatidylglycerol synthase (n-C14:0)
   CDP-1,2-ditetradecanoylglycerol + Glycerol 3-phosphate -> CMP + H+ + Phosphatidylglycerophosphate (ditetradecanoyl, n-C14:0)  (cytosol)
   Genes: k141_20_482
   MetaNetX MNXR102590

61. Phosphatidylglycerol phosphate phosphatase (n-C14:0)
   H2O + Phosphatidylglycerophosphate (ditetradecanoyl, n-C14:0) -> Phosphatidylglycerol (ditetradecanoyl, n-C14:0) + Phosphate  (cytosol)
   Genes: k141_20_157 or k141_21_244
   MetaNetX MNXR102561

62. Phosphatidylglycerol synthase (n-C16:0), EC 2.7.8.5
   CDP-1,2-dihexadecanoylglycerol + Glycerol 3-phosphate -> CMP + H+ + Phosphatidylglycerophosphate (dihexadecanoyl, n-C16:0)  (cytosol)
   Genes: k141_20_482
   MetaNetX MNXR102592

63. Phosphatidylglycerol phosphate phosphatase (n-C16:0), EC 3.1.3.27
   H2O + Phosphatidylglycerophosphate (dihexadecanoyl, n-C16:0) -> Phosphatidylglycerol (dihexadecanoyl, n-C16:0) + Phosphate  (cytosol)
   Genes: k141_20_157 or k141_21_244
   MetaNetX MNXR102563

64. Phosphatidylglycerol synthase (n-C18:0), EC 2.7.8.5
   CDP-1,2-dioctadecanoylglycerol + Glycerol 3-phosphate -> CMP + H+ + Phosphatidylglycerophosphate (dioctadecanoyl, n-C18:0)  (cytosol)
   Genes: k141_20_482
   MetaNetX MNXR102595

65. Phosphatidylglycerol phosphate phosphatase (n-C18:0), EC 3.1.3.27
   H2O + Phosphatidylglycerophosphate (dioctadecanoyl, n-C18:0) -> Phosphatidylglycerol (dioctadecanoyl, n-C18:0) + Phosphate  (cytosol)
   Genes: k141_20_157 or k141_21_244
   MetaNetX MNXR102566

66. Phosphatidylglycerol synthase (n-C18:1), EC 2.7.8.5
   CDP-1,2-dioctadec-11-enoylglycerol + Glycerol 3-phosphate -> CMP + H+ + Phosphatidylglycerophosphate (dioctadec-11-enoyl, n-C18:1)  (cytosol)
   Genes: k141_20_482
   MetaNetX MNXR102596

67. Phosphatidylglycerol phosphate phosphatase (n-C18:1), EC 3.1.3.27
   H2O + Phosphatidylglycerophosphate (dioctadec-11-enoyl, n-C18:1) -> Phosphatidylglycerol (dioctadec-11-enoyl, n-C18:1) + Phosphate  (cytosol)
   Genes: k141_20_157 or k141_21_244
   MetaNetX MNXR102567

68. Glycerophosphodiester phosphodiesterase (Glycerophosphocholine), EC 3.1.4.2, 3.1.4.46
   Sn-Glycero-3-phosphocholine + H2O -> Choline + Glycerol 3-phosphate + H+  (periplasm)
   Genes: k141_12_334
   Rhea 16061, 16062; KEGG R01030; MetaNetX MNXR100410

69. Glycerophosphodiester phosphodiesterase (Glycerophosphoserine), EC 3.1.4.46
   Glycerophosphoserine + H2O -> Glycerol 3-phosphate + H+ + L-Serine  (cytosol)
   Genes: k141_12_334 or k141_39_99
   Rhea 29875, 29876; MetaNetX MNXR100412

70. Glycerophosphodiester phosphodiesterase (Glycerophosphoserine), EC 3.1.4.46
   Glycerophosphoserine + H2O -> Glycerol 3-phosphate + H+ + L-Serine  (periplasm)
   Genes: k141_12_334
   Rhea 29875, 29876; MetaNetX MNXR100412

71. Glycerophosphodiester phosphodiesterase (Glycerophosphoinositol), EC 3.1.4.44
   Sn-Glycero-3-phospho-1-inositol + H2O -> Glycerol 3-phosphate + H+ + Myo-Inositol  (cytosol)
   Genes: k141_12_334 or k141_39_99
   Rhea 16501, 16502; KEGG R01193; MetaNetX MNXR100414

72. Glycerophosphodiester phosphodiesterase (Glycerophosphoinositol), EC 3.1.4.44
   Sn-Glycero-3-phospho-1-inositol + H2O -> Glycerol 3-phosphate + H+ + Myo-Inositol  (periplasm)
   Genes: k141_12_334
   Rhea 16501, 16502; KEGG R01193; MetaNetX MNXR100414

73. Lysophospholipase L2 (2-acylglycerophosphotidate, n-C12:0), EC 3.1.1.5
   2-dodecanoyl-sn-glycerol 3-phosphate + H2O -> Dodecanoate (n-C12:0) + Glycerol 3-phosphate + 2 H+  (cytosol)
   Genes: k141_27_60
   MetaNetX MNXR101162

74. Lysophospholipase L2 (2-acylglycerophosphotidate, n-C14:1), EC 3.1.1.5
   2-tetradec-7-enoyl-sn-glycerol 3-phosphate + H2O -> Glycerol 3-phosphate + 2 H+ + Tetradecenoate (n-C14:1)  (cytosol)
   Genes: k141_27_60
   MetaNetX MNXR101164

75. Lysophospholipase L2 (2-acylglycerophosphotidate, n-C16:1)
   2-hexadec-9-enoyl-sn-glycerol 3-phosphate + H2O -> Glycerol 3-phosphate + 2 H+ + Hexadecenoate (n-C16:1)  (cytosol)
   Genes: k141_27_60
   MetaNetX MNXR101166

76. Lysophospholipase L2 (2-acylglycerophosphoethanolamine, n-C12:0)
   2-Acyl-sn-glycero-3-phosphoethanolamine (n-C12:0) + H2O -> Dodecanoate (n-C12:0) + Sn-Glycero-3-phosphoethanolamine + H+  (cytosol)
   Genes: k141_27_60
   MetaNetX MNXR101183

77. Glycerophosphodiester phosphodiesterase (Glycerophosphoethanolamine), EC 3.1.4.2, 3.1.4.46
   Sn-Glycero-3-phosphoethanolamine + H2O -> Ethanolamine + Glycerol 3-phosphate + H+  (cytosol)
   Genes: k141_12_334 or k141_39_99
   Rhea 29319, 29320; KEGG R01470; MetaNetX MNXR100411

78. Lysophospholipase L2 (2-acylglycerophosphoethanolamine, n-C14:1)
   2-Acyl-sn-glycero-3-phosphoethanolamine (n-C14:1) + H2O -> Sn-Glycero-3-phosphoethanolamine + H+ + Tetradecenoate (n-C14:1)  (cytosol)
   Genes: k141_27_60
   MetaNetX MNXR101185

79. Lysophospholipase L2 (2-acylglycerophosphoethanolamine, n-C16:1)
   2-Acyl-sn-glycero-3-phosphoethanolamine (n-C16:1) + H2O -> Sn-Glycero-3-phosphoethanolamine + H+ + Hexadecenoate (n-C16:1)  (cytosol)
   Genes: k141_27_60
   MetaNetX MNXR101187

80. Lysophospholipase L2 (2-acylglycerophosphoglycerol, n-C12:0)
   2-Acyl-sn-glycero-3-phosphoglycerol (n-C12:0) + H2O -> Dodecanoate (n-C12:0) + Glycerophosphoglycerol + H+  (cytosol)
   Genes: k141_27_60
   MetaNetX MNXR101190

81. Glycerophosphodiester phosphodiesterase (Glycerophosphoglycerol), EC 3.1.4.46
   Glycerophosphoglycerol + H2O -> Glycerol 3-phosphate + Glycerol + H+  (cytosol)
   Genes: k141_12_334 or k141_39_99
   MetaNetX MNXR100413